85698.0 (lanl/friendlyNets): Folate biosynthesis
Organism: Achromobacter xylosoxidans
13 reactions and 11 genes.
The model file names no subsystems; reactions are grouped by the subsystem or pathway that their identifiers have in BiGG, VMH, KEGG or MetaCyc, so a group may be only a fragment of its pathway.

reaction | equation | compartment | EC | gene rule | PMID
2-amino-4-hydroxy-6-(D-erythro-1,2,3-trihydroxypropyl)-7,8-dihydropteridine glycolaldehyde-lyase | Dihydroneopterin <=> Glycolaldehyde + 6-hydroxymethyl dihydropterin | cytosol | 4.1.2.25 | folB | -
ATP:2-amino-4-hydroxy-6-hydroxymethyl-7,8-dihydropteridine 6'-pyrophosphotransferase | ATP + 6-hydroxymethyl dihydropterin => AMP + H+ + 2-Amino-4-hydroxy-6-hydroxymethyl-7-8-dihydropteridinediphosphate | cytosol | 2.7.6.3 | WP_054443205.1 | -
2-amino-4-hydroxy-6-hydroxymethyl-7,8-dihydropteridine-diphosphate:4-aminobenzoate 2-amino-4-hydroxydihydropteridine-6-methenyltransferase | ABEE + 2-Amino-4-hydroxy-6-hydroxymethyl-7-8-dihydropteridinediphosphate => PPi + H+ + Dihydropteroate | cytosol | 2.5.1.15 | WP_054443205.1 or folP | -
2-amino-4-hydroxy-6-hydroxymethyl-7,8-dihydropteridine:4-aminobenzoate 2-amino-4-hydroxydihydropteridine-6-methenyltransferase | ABEE + 6-hydroxymethyl dihydropterin <=> H2O + Dihydropteroate | cytosol | 2.5.1.15 | WP_054443205.1 or folP | -
7,8-dihydropteroate:L-glutamate ligase (ADP-forming) | ATP + L-Glutamate + Dihydropteroate => ADP + Phosphate + H+ + Dihydrofolate | cytosol | 6.3.2.12, 6.3.2.17 | WP_038503381.1 and WP_038503381.1 | -
chorismate:L-glutamine aminotransferase | L-Glutamine + Chorismate <=> L-Glutamate + ADC | cytosol | 2.6.1.85 | WP_053500752.1 or WP_054499629.1 | -
Tetrahydrofolate:L-glutamate gamma-ligase (ADP-forming) | ATP + L-Glutamate + Tetrahydrofolate => THF-L-glutamate + ADP + Phosphate + H+ | cytosol | 6.3.2.17 | WP_038503381.1 | -
4-amino-4-deoxychorismate pyruvate-lyase | ADC => Pyruvate + H+ + ABEE | cytosol | 4.1.3.38 | I6I48_RS09390 | -
GTP 8,9-hydrolase | H2O + GTP => Formamidopyrimidine nucleoside triphosphate | cytosol | 3.5.4.16 | folE2 or WP_026383761.1 | -
formamidopyrimidine nucleoside triphosphate amidohydrolase | Formamidopyrimidine nucleoside triphosphate + H2O <=> 2,5-Diaminopyrimidine nucleoside triphosphate + Formate + H+ | cytosol | 3.5.4.16 | folE2 or WP_026383761.1 | -
2,5-Diaminopyrimidine nucleoside triphosphate mutase | 2,5-Diaminopyrimidine nucleoside triphosphate <=> 2,5-Diamino-6-(5'-triphosphoryl-3',4'-trihydroxy-2'-oxopentyl)- amino-4-oxopyrimidine | cytosol | 3.5.4.16 | folE2 or WP_026383761.1 | -
2-Amino-4-hydroxy-6-(erythro-1,2,3-trihydroxypropyl) dihydropteridine triphosphate hydrolase | 2,5-Diamino-6-(5'-triphosphoryl-3',4'-trihydroxy-2'-oxopentyl)- amino-4-oxopyrimidine => 7,8-Dihydroneopterin 3'-triphosphate + H2O | cytosol | 3.5.4.16 | folE2 or WP_026383761.1 or WP_054499292.1 | -
7-aminomethyl-7-carbaguanine:NADP+ oxidoreductase | Base Q + 2 NADP <=> 7-Cyano-7-deazaguanine + 2 NADPH + 3 H+ | cytosol | 1.7.1.13 | WP_110134553.1 | -